EMBL GEMs Bacillus licheniformis DSM 13 ATCC 14580 ATCC 14580 DSM 13: Transport
Organism: Bacillus licheniformis DSM 13 ATCC 14580 ATCC 14580 DSM 13
129 reactions and 160 genes.
The model file names no subsystems; reactions are grouped by the subsystem or pathway that their identifiers have in BiGG, VMH, KEGG or MetaCyc, so a group may be only a fragment of its pathway.

1. 2  hydroxymethyl phenol transport inout via proton symport (2HXMPt6)
   H+ [extracellular space] + 2 Hydroxymethyl phenol [extracellular space] ⇌ H+ [cytosol] + 2 Hydroxymethyl phenol [cytosol]

2. 2 Phosphoglycolate transport inout via proton symport (2PGLYCt6)
   H+ [extracellular space] + 2-Phosphoglycolate [extracellular space] ⇌ 2-Phosphoglycolate [cytosol] + H+ [cytosol]

3. 3  AMP transport inout via proton symport (3AMPt6)
   3'-AMP [extracellular space] + H+ [extracellular space] ⇌ H+ [cytosol] + 3'-AMP [cytosol]

4. 3  CMP transport in via proton symport (3CMPt6)
   3'-cmp [extracellular space] + H+ [extracellular space] ⇌ H+ [cytosol] + 3'-cmp [cytosol]

5. Guanosine 3  phsophate transport inout via proton symport (3GMPt6)
   3'-GMP [extracellular space] + H+ [extracellular space] ⇌ H+ [cytosol] + 3'-GMP [cytosol]

6. 3  UMP transport in via proton symport (3UMPt6)
   3'-UMP [extracellular space] + H+ [extracellular space] ⇌ H+ [cytosol] + 3'-UMP [cytosol]

7. L arabinitol transport via passive diffusion (ABTt_1)
   L Arabinitol [extracellular space] ⇌ L Arabinitol [cytosol]

8. N-Acetyl-D-glucosamine transport via PEP:Pyr PTS (ACGApts)
   Phosphoenolpyruvate [cytosol] + N-Acetyl-D-glucosamine [extracellular space] → N-Acetyl-D-glucosamine 6-phosphate [cytosol] + Pyruvate [cytosol]
   Genes: nagE [WP_003178000_1] and SR852_RS16890 [WP_003181247_1] and ptsP [WP_003181250_1]

9. Agmatine/putrescine antiporter (periplasm) (AGMPTRCtpp)
   Putrescine [cytosol] + Agmatine [periplasm] ⇌ Agmatine [cytosol] + Putrescine [periplasm]
   Genes: SR852_RS01210 [WP_003178746_1] or SR852_RS05235 [WP_003186048_1]

10. L-arabinose transport via ABC system (ARBabc), EC 3.6.3.17
   ATP [cytosol] + H2O [cytosol] + L-Arabinose [extracellular space] → ADP [cytosol] + L-Arabinose [cytosol] + H+ [cytosol] + Phosphate [cytosol]
   Genes: SR852_RS09780 [WP_009329343_1] and SR852_RS09775 [WP_011198183_1] and SR852_RS09770 [WP_061576903_1]

11. L-arabinose transport via proton symport (ARBt2r)
   L-Arabinose [extracellular space] + H+ [extracellular space] ⇌ L-Arabinose [cytosol] + H+ [cytosol]
   Genes: WP_003181908.1 or SR852_RS07395 [WP_003185170_1]

12. Arbutin transport via PEPPyr PTS (ARBTpts)
   Phosphoenolpyruvate [cytosol] + Arbutin [extracellular space] → Arbutin 6-phosphate [cytosol] + Pyruvate [cytosol]
   Genes: SR852_RS03935 [WP_003177744_1] and SR852_RS16890 [WP_003181247_1] and ptsP [WP_003181250_1]

13. Beta Alanine transport in via proton symport (BALAt2r)
   Beta-Alanine [extracellular space] + H+ [extracellular space] → Beta-Alanine [cytosol] + H+ [cytosol]
   Genes: SR852_RS06620 [WP_011198332_1]

14. Butanesulfonate transport via ABC system (BUTSabc)
   ATP [cytosol] + H2O [cytosol] + Butanesulfonate [extracellular space] → ADP [cytosol] + H+ [cytosol] + Phosphate [cytosol] + Butanesulfonate [cytosol]
   Genes: SR852_RS20275 [WP_009329001_1] and WP_016886186.1 and WP_085959532.1

15. Cadmium transport out via ABC system (CD2abc1), EC 3.6.3.46
   ATP [cytosol] + Cadmium [cytosol] + H2O [cytosol] → ADP [cytosol] + H+ [cytosol] + Phosphate [cytosol] + Cadmium [extracellular space]
   Genes: SR852_RS07280 [WP_003185215_1] or SR852_RS16925 [WP_009328599_1]

16. Cadminum transport out via antiport (CD2t4)
   Cadmium [cytosol] + H+ [extracellular space] + Potassium [extracellular space] → H+ [cytosol] + Potassium [cytosol] + Cadmium [extracellular space]
   Genes: SR852_RS07705 [WP_003185046_1]

17. Cellobiose transport via PEP:Pyr PTS (CELLBpts_1)
   Phosphoenolpyruvate [cytosol] + Cellobiose [extracellular space] → Pyruvate [periplasm] + 6pgg c [cytosol]
   Genes: SR852_RS12360 [WP_003183185_1]

18. Choline transport via ABC system (CHLabc)
   ATP [cytosol] + H2O [cytosol] + Choline [extracellular space] → ADP [cytosol] + Choline [cytosol] + H+ [cytosol] + Phosphate [cytosol]
   Genes: SR852_RS06715 [WP_003185432_1] and SR852_RS06700 [WP_003185439_1] and opuCC [WP_009329611_1] and SR852_RS06705 [WP_009329612_1]

19. Choline sulfate transport in via ABC system (CHOLSabc_1)
   ATP [cytosol] + H2O [cytosol] + Choline sulfate [extracellular space] → ADP [cytosol] + H+ [cytosol] + Phosphate [cytosol] + Choline sulfate [cytosol]
   Genes: SR852_RS06715 [WP_003185432_1] and SR852_RS06700 [WP_003185439_1] and opuCC [WP_009329611_1] and SR852_RS06705 [WP_009329612_1]

20. Citrate transport in via Mg complex (CITt10)
   Citrate [extracellular space] + H+ [extracellular space] + Magnesium [extracellular space] → Citrate [cytosol] + H+ [cytosol] + Magnesium [cytosol]
   Genes: SR852_RS01940 [WP_009330324_1]

21. Citrate transport in via Mn complex (CITt11)
   Citrate [extracellular space] + H+ [extracellular space] + Mn2+ [extracellular space] → Citrate [cytosol] + H+ [cytosol] + Mn2+ [cytosol]
   Genes: SR852_RS01940 [WP_009330324_1]

22. Citrate transport in via Ni complex (CITt12)
   Citrate [extracellular space] + H+ [extracellular space] + Nickel [extracellular space] → Citrate [cytosol] + H+ [cytosol] + Nickel [cytosol]
   Genes: SR852_RS01940 [WP_009330324_1]

23. Citrate transport in via Co complex (CITt13)
   Citrate [extracellular space] + Co2+ [extracellular space] + H+ [extracellular space] → Citrate [cytosol] + Co2+ [cytosol] + H+ [cytosol]
   Genes: SR852_RS01940 [WP_009330324_1]

24. Cobalt transport via ABC system (COabc)
   ATP [cytosol] + H2O [cytosol] + Co2+ [extracellular space] → ADP [cytosol] + Co2+ [cytosol] + H+ [cytosol] + Phosphate [cytosol]
   Genes: (SR852_RS04005 [WP_003186507_1] and SR852_RS04000 [WP_003186508_1]) or (SR852_RS02225 [WP_003178386_1] and SR852_RS02220 [WP_003178387_1] and SR852_RS02215 [WP_003178389_1])

25. L-carnitine transport via ABC system (CRNabc)
   ATP [cytosol] + H2O [cytosol] + L-Carnitine [extracellular space] → ADP [cytosol] + L-Carnitine [cytosol] + H+ [cytosol] + Phosphate [cytosol]
   Genes: SR852_RS06715 [WP_003185432_1] and SR852_RS06700 [WP_003185439_1] and opuCC [WP_009329611_1] and SR852_RS06705 [WP_009329612_1]

26. Cytosine transport in via proton symport (CSNt2)
   Cytosine [extracellular space] + H+ [extracellular space] → Cytosine [cytosol] + H+ [cytosol]
   Genes: SR852_RS14995 [WP_011198001_1]

27. Copper export via ATPase (Cut1), EC 3.6.3.4
   ATP [cytosol] + Cu2+ [cytosol] + H2O [cytosol] → ADP [cytosol] + H+ [cytosol] + Phosphate [cytosol] + Cu2+ [extracellular space]
   Genes: SR852_RS07200 [WP_003185248_1] or SR852_RS00660 [WP_009330175_1]

28. L cystine transport via ABC system (CYSTabc)
   ATP [cytosol] + H2O [cytosol] + L-Cystathionine [extracellular space] → ADP [cytosol] + L-Cystathionine [cytosol] + H+ [cytosol] + Phosphate [cytosol]

29. Cytidine transport in via proton symport (CYTDt2)
   Cytidine [extracellular space] + H+ [extracellular space] → Cytidine [cytosol] + H+ [cytosol]
   Genes: SR852_RS03870 [WP_003177771_1] or SR852_RS07960 [WP_003184940_1] or SR852_RS04035 [WP_003186496_1]

30. Diacetyl transport out via proton antiport (DACTt3)
   H+ [extracellular space] + Diacetyl [cytosol] → H+ [cytosol] + Diacetyl [extracellular space]

31. D-alanine transport via proton symport (DALAt2r)
   D-Alanine [extracellular space] + H+ [extracellular space] ⇌ D-Alanine [cytosol] + H+ [cytosol]
   Genes: SR852_RS01945 [WP_003178482_1] or SR852_RS20870 [WP_003179786_1] or SR852_RS14555 [WP_003182301_1] or SR852_RS20980 [WP_009329067_1] or SR852_RS01690 [WP_011197508_1] or SR852_RS00090 [WP_011197581_1]

32. Dodecanoate transport via proton symport (DDCAt2pp)
   Dodecanoate (n-C12:0) [periplasm] + H+ [periplasm] → Dodecanoate (n-C12:0) [cytosol] + H+ [cytosol]

33. Dextrin transport in via proton symport (DEXTRINt2)
   H+ [extracellular space] + Dextrin [extracellular space] → H+ [cytosol] + Dextrin [cytosol]

34. Dipeptide transport via ABC system  cgly (DIPEPabc15)
   ATP [cytosol] + H2O [cytosol] + Cys-Gly [extracellular space] → ADP [cytosol] + Cys-Gly [cytosol] + H+ [cytosol] + Phosphate [cytosol]
   Genes: SR852_RS17965 [WP_009328698_1] and SR852_RS17970 [WP_009328699_1] and SR852_RS17975 [WP_009328700_1] and SR852_RS17980 [WP_009328701_1]

35. D-serine transport via proton symport (DSERt2)
   H+ [extracellular space] + D-Serine [extracellular space] ⇌ H+ [cytosol] + D-Serine [cytosol]
   Genes: SR852_RS01945 [WP_003178482_1] or SR852_RS20870 [WP_003179786_1] or SR852_RS00090 [WP_011197581_1]

36. Ethanesulfonate transport via ABC system (ETHSabc)
   ATP [cytosol] + H2O [cytosol] + Ethanesulfonate [extracellular space] → ADP [cytosol] + H+ [cytosol] + Phosphate [cytosol] + Ethanesulfonate [cytosol]
   Genes: SR852_RS20275 [WP_009329001_1] and WP_016886186.1 and WP_085959532.1

37. Iron (II) transport via ABC system (FE2abc)
   ATP [cytosol] + H2O [cytosol] + Fe2+ [extracellular space] → ADP [cytosol] + Fe2+ [cytosol] + H+ [cytosol] + Phosphate [cytosol]
   Genes: ychF [WP_003178027_1] or obgE [WP_003184021_1] or feoB [WP_009329987_1] or (SR852_RS05465 [WP_003185966_1] and SR852_RS05460 [WP_003185969_1] and SR852_RS05470 [WP_011198386_1])

38. Iron  III  dicitrate transport via ABC system (FEDCabc)
   ATP [cytosol] + H2O [cytosol] + 2 Citrate [extracellular space] + Fe3+ [extracellular space] → ADP [cytosol] + 2 Citrate [cytosol] + Fe3+ [cytosol] + H+ [cytosol] + Phosphate [cytosol]
   Genes: SR852_RS07600 [WP_009329555_1] and SR852_RS07595 [WP_009329556_1] and SR852_RS07605 [WP_011198275_1]

39. Formate transport in via proton symport (FORt2)
   Formate [extracellular space] + H+ [extracellular space] → Formate [cytosol] + H+ [cytosol]
   Genes: SR852_RS20035 [WP_003180078_1]

40. D-fructose transport via PEP:Pyr PTS (FRUpts)
   Phosphoenolpyruvate [cytosol] + D-Fructose [extracellular space] → D-Fructose 1-phosphate [cytosol] + Pyruvate [cytosol]
   Genes: SR852_RS07220 [WP_003185239_1] or (SR852_RS16890 [WP_003181247_1] and ptsP [WP_003181250_1] and SR852_RS16615 [WP_009328577_1]) or (SR852_RS16890 [WP_003181247_1] and ptsP [WP_003181250_1] and SR852_RS10765 [WP_003183830_1] and SR852_RS10750 [WP_003183836_1] and SR852_RS10755 [WP_009327812_1] and SR852_RS10760 [WP_009327813_1])

41. Fumarate reversible transport via symport (FUMt2r)
   Fumarate [extracellular space] + H+ [extracellular space] ⇌ Fumarate [cytosol] + H+ [cytosol]
   Genes: SR852_RS21055 [WP_011197641_1]

42. D-galactonate transport via proton symport, reversible (GALCTNt2r)
   D-Galactonate [extracellular space] + H+ [extracellular space] ⇌ D-Galactonate [cytosol] + H+ [cytosol]
   Genes: SR852_RS19355 [WP_003180363_1] or SR852_RS04655 [WP_003186259_1]

43. Galactarate transport in via proton symport (GALCTRt2)
   H+ [extracellular space] + D Galactarate [extracellular space] → H+ [cytosol] + D Galactarate [cytosol]
   Genes: SR852_RS01615 [WP_009330286_1]

44. D galactose transport in via proton symport (GALt2)
   D-Galactose [extracellular space] + H+ [extracellular space] → D-Galactose [cytosol] + H+ [cytosol]
   Genes: WP_003181908.1

45. Galactitol transport via PEP:Pyr PTS (GALTpts)
   Phosphoenolpyruvate [cytosol] + Galactitol [extracellular space] → Galactitol 1-phosphate [cytosol] + Pyruvate [cytosol]

46. D-galacturonate transport via proton symport, reversible (GALURt2r)
   D-Galacturonate [extracellular space] + H+ [extracellular space] ⇌ D-Galacturonate [cytosol] + H+ [cytosol]
   Genes: SR852_RS04625 [WP_003186272_1] or SR852_RS06480 [WP_009329627_1] or SR852_RS18155 [WP_011197811_1]

47. D-glucosamine transport via PEP:Pyr PTS (GAMpts)
   Phosphoenolpyruvate [cytosol] + D-Glucosamine [extracellular space] → D-Glucosamine 6-phosphate [cytosol] + Pyruvate [cytosol]
   Genes: SR852_RS16890 [WP_003181247_1] and ptsP [WP_003181250_1] and SR852_RS01715 [WP_011197506_1]

48. Gamma butyrobetaine transport in via ABC system (GBBTNabc)
   ATP [cytosol] + H2O [cytosol] + Gamma-butyrobetaine [extracellular space] → ADP [cytosol] + Gamma-butyrobetaine [cytosol] + H+ [cytosol] + Phosphate [cytosol]
   Genes: SR852_RS06715 [WP_003185432_1] and SR852_RS06700 [WP_003185439_1] and opuCC [WP_009329611_1] and SR852_RS06705 [WP_009329612_1]

49. D gluconate transport via proton symport (GLCNt2ir)
   H+ [extracellular space] + D Gluconate [extracellular space] → H+ [cytosol] + D Gluconate [cytosol]
   Genes: SR852_RS03565 [WP_003177906_1]

50. D-gluconate transport via proton symport, reversible (GLCNt2r)
   D-Gluconate [extracellular space] + H+ [extracellular space] ⇌ D-Gluconate [cytosol] + H+ [cytosol]
   Genes: SR852_RS03015 [WP_009330049_1]

51. D-glucose transport via PEP:Pyr PTS (GLCpts)
   Phosphoenolpyruvate [cytosol] + D-Glucose [extracellular space] → D-Glucose 6-phosphate [cytosol] + Pyruvate [cytosol]
   Genes: ptsG [WP_003181245_1] and SR852_RS16890 [WP_003181247_1] and ptsP [WP_003181250_1]

52. D-glucuronate transport via proton symport, reversible (GLCURt2r)
   D-Glucuronate [extracellular space] + H+ [extracellular space] ⇌ D-Glucuronate [cytosol] + H+ [cytosol]
   Genes: SR852_RS04625 [WP_003186272_1] or SR852_RS06480 [WP_009329627_1] or SR852_RS18155 [WP_011197811_1]

53. L-glutamine transport via ABC system (GLNabc), EC 3.6.3.21
   ATP [cytosol] + H2O [cytosol] + L-Glutamine [extracellular space] → ADP [cytosol] + L-Glutamine [cytosol] + H+ [cytosol] + Phosphate [cytosol]
   Genes: SR852_RS00965 [WP_003178866_1] and SR852_RS00960 [WP_003178869_1] and tcyA [WP_009330207_1]

54. L glutamate transport via proton symport  reversible (GLUt2r)
   L-Glutamate [extracellular space] + H+ [extracellular space] ⇌ L-Glutamate [cytosol] + H+ [cytosol]
   Genes: SR852_RS00385 [WP_003179089_1] or gltP [WP_003184573_1] or SR852_RS19480 [WP_011197722_1]

55. Na+/glutamate symport (GLUt4)
   L-Glutamate [extracellular space] + Sodium [extracellular space] → L-Glutamate [cytosol] + Sodium [cytosol]
   Genes: SR852_RS00385 [WP_003179089_1] or SR852_RS19480 [WP_011197722_1] or SR852_RS20110 [WP_025805528_1]

56. Glycerol 3 phosphate transport in via proton symport (GLY3Pt2)
   Glycerol 3-phosphate [extracellular space] + H+ [extracellular space] → Glycerol 3-phosphate [cytosol] + H+ [cytosol]
   Genes: glpT [WP_003177833_1]

57. Glycine betaine transport via ABC system (GLYBabc)
   ATP [cytosol] + H2O [cytosol] + Glycine betaine [extracellular space] → ADP [cytosol] + Glycine betaine [cytosol] + H+ [cytosol] + Phosphate [cytosol]
   Genes: (SR852_RS11755 [WP_003183430_1] and SR852_RS11750 [WP_003183431_1] and opuAA [WP_003183433_1]) or (SR852_RS06715 [WP_003185432_1] and SR852_RS06700 [WP_003185439_1] and opuCC [WP_009329611_1] and SR852_RS06705 [WP_009329612_1])

58. Glycine betaine transport via proton symport, reversible (GLYBt2r)
   Glycine betaine [extracellular space] + H+ [extracellular space] ⇌ Glycine betaine [cytosol] + H+ [cytosol]
   Genes: opuD [WP_025806236_1]

59. Glycerol-3-phosphate : phosphate antiporter (GLYC3Pt6)
   Phosphate [cytosol] + Glycerol 3-phosphate [extracellular space] → Glycerol 3-phosphate [cytosol] + Phosphate [extracellular space]
   Genes: glpT [WP_003177833_1]

60. Hexadecanoate transport via proton symport (HDCAt2pp)
   H+ [periplasm] + Hexadecanoate (n-C16:0) [periplasm] → H+ [cytosol] + Hexadecanoate (n-C16:0) [cytosol]
   Genes: SR852_RS20865 [WP_003179788_1]

61. Hexanesulfonate transport via ABC system (HEXSabc)
   ATP [cytosol] + H2O [cytosol] + Hexanesulfonate [extracellular space] → ADP [cytosol] + H+ [cytosol] + Phosphate [cytosol] + Hexanesulfonate [cytosol]
   Genes: SR852_RS20275 [WP_009329001_1] and WP_016886186.1 and WP_085959532.1

62. L histidine reversible transport via proton symport (HISt2r)
   H+ [extracellular space] + L-Histidine [extracellular space] ⇌ H+ [cytosol] + L-Histidine [cytosol]
   Genes: SR852_RS01210 [WP_003178746_1] or mmuP [WP_011197503_1]

63. Hydroquinone transport inout via proton symport (HQNt6)
   H+ [extracellular space] + Hydroquinone [extracellular space] ⇌ H+ [cytosol] + Hydroquinone [cytosol]

64. Isocitrate transport in via Mg complex (ICITt10)
   H+ [extracellular space] + Magnesium [extracellular space] + Isocitrate [extracellular space] → H+ [cytosol] + Isocitrate [cytosol] + Magnesium [cytosol]
   Genes: SR852_RS01940 [WP_009330324_1]

65. L isoleucine reversible transport via proton symport (ILEt2r)
   H+ [extracellular space] + L-Isoleucine [extracellular space] ⇌ H+ [cytosol] + L-Isoleucine [cytosol]
   Genes: brnQ [WP_009329377_1] or brnQ [WP_025804657_1]

66. Inositol transport in via proton symport (INSTt2)
   H+ [extracellular space] + Myo-Inositol [extracellular space] ⇌ H+ [cytosol] + Myo-Inositol [cytosol]
   Genes: SR852_RS03780 [WP_003177812_1] or SR852_RS00030 [WP_003179221_1]

67. Isethionate transport via ABC system (ISTNTabc)
   ATP [cytosol] + H2O [cytosol] + Isethionate [extracellular space] → ADP [cytosol] + H+ [cytosol] + Phosphate [cytosol] + Isethionate [cytosol]
   Genes: SR852_RS20275 [WP_009329001_1] and WP_016886186.1 and WP_085959532.1

68. Potassium transport via uniport (facilitated diffusion) (Kt1)
   Potassium [extracellular space] → Potassium [cytosol]
   Genes: SR852_RS08370 [WP_009329488_1]

69. Lactose transport via ABC system (import) (LCTSabc)
   ATP [cytosol] + H2O [cytosol] + Lactose [extracellular space] → ADP [cytosol] + H+ [cytosol] + Lactose [cytosol] + Phosphate [cytosol]
   Genes: WP_011197817.1 and WP_011201614.1 and SR852_RS18095 [WP_085959963_1]

70. Cysteate transport via ABC system (LCYSTabc)
   ATP [cytosol] + H2O [cytosol] + L-Cysteate [extracellular space] → ADP [cytosol] + H+ [cytosol] + Phosphate [cytosol] + L-Cysteate [cytosol]
   Genes: SR852_RS20275 [WP_009329001_1] and WP_016886186.1 and WP_085959532.1

71. L leucine reversible transport via proton symport (LEUt2r)
   H+ [extracellular space] + L-Leucine [extracellular space] ⇌ H+ [cytosol] + L-Leucine [cytosol]
   Genes: brnQ [WP_009329377_1] or brnQ [WP_025804657_1]

72. L lysine transport out via proton antiport reversible (LYSt3r)
   L-Lysine [cytosol] + H+ [extracellular space] → H+ [cytosol] + L-Lysine [extracellular space]
   Genes: WP_009330248.1 or SR852_RS13700 [WP_011198045_1]

73. D malate transport in via proton symport (MAL_Dt2)
   H+ [extracellular space] + D-Malate [extracellular space] → H+ [cytosol] + D-Malate [cytosol]

74. Malate HNa lactate antiporter (MALt10)
   L-Lactate [cytosol] + Sodium [cytosol] + 2 H+ [extracellular space] + L-Malate [extracellular space] → 2 H+ [cytosol] + L-Malate [cytosol] + L-Lactate [extracellular space] + Sodium [extracellular space]
   Genes: nhaC [WP_003186400_1]

75. L malate reversible transport via proton symport (MALt2r)
   H+ [extracellular space] + L-Malate [extracellular space] ⇌ H+ [cytosol] + L-Malate [cytosol]
   Genes: SR852_RS21055 [WP_011197641_1] or cimH [WP_011198435_1]

76. Namalate symporter (MALt4)
   L-Malate [extracellular space] + Sodium [extracellular space] → L-Malate [cytosol] + Sodium [cytosol]
   Genes: SR852_RS08225 [WP_003184828_1]

77. Maltose transport via ABC system (MALTabc), EC 3.6.3.19
   ATP [cytosol] + H2O [cytosol] + Maltose [extracellular space] → ADP [cytosol] + H+ [cytosol] + Maltose [cytosol] + Phosphate [cytosol]
   Genes: (SR852_RS03605 [WP_003177889_1] and SR852_RS03615 [WP_011198464_1] and SR852_RS03610 [WP_011198465_1]) or (SR852_RS21655 [WP_003179455_1] and SR852_RS21650 [WP_003179457_1] and SR852_RS21660 [WP_009329168_1]) or (SR852_RS19245 [WP_003180403_1] and SR852_RS19255 [WP_009328911_1] and SR852_RS19250 [WP_011197738_1])

78. MALTHPabc
   ATP [cytosol] + H2O [cytosol] + Maltoheptaose [extracellular space] → ADP [cytosol] + H+ [cytosol] + Maltoheptaose [cytosol] + Phosphate [cytosol]

79. Maltose transport via PEP:Pyr PTS (MALTpts)
   Phosphoenolpyruvate [cytosol] + Maltose [extracellular space] → Maltose 6'-phosphate [cytosol] + Pyruvate [cytosol]
   Genes: SR852_RS16890 [WP_003181247_1] and ptsP [WP_003181250_1] and SR852_RS20675 [WP_011197669_1]

80. D-mannose transport via PEP:Pyr PTS (MANpts)
   Phosphoenolpyruvate [cytosol] + D-Mannose [extracellular space] → D-Mannose 6-phosphate [cytosol] + Pyruvate [cytosol]
   Genes: SR852_RS16890 [WP_003181247_1] and ptsP [WP_003181250_1] and SR852_RS14365 [WP_003182381_1]

81. L-methionine transport via ABC system (METabc)
   ATP [cytosol] + H2O [cytosol] + L-Methionine [extracellular space] → ADP [cytosol] + H+ [cytosol] + L-Methionine [cytosol] + Phosphate [cytosol]
   Genes: (SR852_RS20125 [WP_003180043_1] and SR852_RS20120 [WP_003180045_1] and SR852_RS20115 [WP_003180047_1]) or (metQ [WP_003185051_1] and SR852_RS07690 [WP_003185053_1] and metN [WP_003185055_1])

82. L methionine S oxide transport via ABC system (METSabc)
   ATP [cytosol] + H2O [cytosol] + L Methionine S oxide [extracellular space] → ADP [cytosol] + H+ [cytosol] + Phosphate [cytosol] + L Methionine S oxide [cytosol]
   Genes: metQ [WP_003185051_1] and SR852_RS07690 [WP_003185053_1] and metN [WP_003185055_1]

83. L methionine R oxide transport via ABC system (METSRabc)
   ATP [cytosol] + H2O [cytosol] + L methionine R oxide [extracellular space] → ADP [cytosol] + H+ [cytosol] + Phosphate [cytosol] + L methionine R oxide [cytosol]
   Genes: metQ [WP_003185051_1] and SR852_RS07690 [WP_003185053_1] and metN [WP_003185055_1]

84. Magnesium transport in/out via permease (no H+) (MGt5)
   Magnesium [extracellular space] → Magnesium [cytosol]
   Genes: corA [WP_003179814_1] or SR852_RS05560 [WP_003185929_1] or mgtE [WP_011197833_1]

85. Manganese transport via ABC system (MNabc), EC 3.6.3.35
   ATP [cytosol] + H2O [cytosol] + Mn2+ [extracellular space] → ADP [cytosol] + H+ [cytosol] + Mn2+ [cytosol] + Phosphate [cytosol]
   Genes: SR852_RS08840 [WP_009329427_1] or (SR852_RS11455 [WP_009327880_1] and WP_011198123.1)

86. Mannitol transport via PEP:Pyr PTS (MNLpts)
   Phosphoenolpyruvate [cytosol] + D-Mannitol [extracellular space] → D-Mannitol 1-phosphate [cytosol] + Pyruvate [cytosol]
   Genes: SR852_RS00540 [WP_003179025_1] and SR852_RS16890 [WP_003181247_1] and ptsP [WP_003181250_1]

87. Manganese transport in via proton symport (MNt2)
   H+ [extracellular space] + Mn2+ [extracellular space] → H+ [cytosol] + Mn2+ [cytosol]
   Genes: SR852_RS00440 [WP_003179070_1]

88. Methanesulfonate transport via ABC system (MSO3abc)
   ATP [cytosol] + H2O [cytosol] + Methanesulfonate [extracellular space] → ADP [cytosol] + H+ [cytosol] + Methanesulfonate [cytosol] + Phosphate [cytosol]
   Genes: SR852_RS20275 [WP_009329001_1] and WP_016886186.1 and WP_085959532.1

89. Sodium proton antiporter (H:NA is 2) (NAt3_2)
   Sodium [cytosol] + 2 H+ [extracellular space] → 2 H+ [cytosol] + Sodium [extracellular space]
   Genes: SR852_RS08025 [WP_011198259_1]

90. Ammonia ireversible transport (periplasm) (NH4tpp_1)
   H+ [periplasm] + Ammonium [periplasm] → H+ [cytosol] + Ammonium [cytosol]
   Genes: SR852_RS19080 [WP_011197751_1]

91. Nitrate transport in via proton symport (NO3t2)
   H+ [extracellular space] + Nitrate [extracellular space] → H+ [cytosol] + Nitrate [cytosol]
   Genes: SR852_RS01230 [WP_009330250_1]

92. Octadecanoate transport via proton symport (OCDCAt2pp)
   H+ [periplasm] + Octadecanoate (n-C18:0) [periplasm] → H+ [cytosol] + Octadecanoate (n-C18:0) [cytosol]

93. Ornithine transport in via proton symport (ORNt2)
   H+ [extracellular space] + L Ornithine [extracellular space] → H+ [cytosol] + L Ornithine [cytosol]
   Genes: SR852_RS07360 [WP_003185182_1]

94. L phenylalanine reversible transport via proton symport (PHEt2r)
   H+ [extracellular space] + L-Phenylalanine [extracellular space] ⇌ H+ [cytosol] + L-Phenylalanine [cytosol]
   Genes: SR852_RS01210 [WP_003178746_1]

95. Phosphate transport via ABC system (PIabc), EC 3.6.3.27
   ATP [cytosol] + H2O [cytosol] + Phosphate [extracellular space] → ADP [cytosol] + H+ [cytosol] + 2 Phosphate [cytosol]
   Genes: pstB [WP_003183523_1] and pstA [WP_003183530_1] and pstC [WP_003183532_1] and SR852_RS11510 [WP_003183534_1] and WP_085959529.1

96. Phosphate transport in/out via three Na+ symporter (PIt7)
   3 Sodium [extracellular space] + Phosphate [extracellular space] → 3 Sodium [cytosol] + Phosphate [cytosol]
   Genes: SR852_RS11240 [WP_003183656_1]

97. Raffinose transport in via proton symport (RAFFINt2)
   H+ [extracellular space] + Raffinose [extracellular space] → H+ [cytosol] + Raffinose [cytosol]

98. Riboflavin transport in via proton symport (RIBFLVt2)
   H+ [extracellular space] + Riboflavin [extracellular space] → H+ [cytosol] + Riboflavin [cytosol]
   Genes: SR852_RS12650 [WP_003183066_1]

99. L-rhamnose transport (ATP-dependent) (RMNabc)
   ATP [cytosol] + H2O [cytosol] + L-Rhamnose [extracellular space] → ADP [cytosol] + H+ [cytosol] + Phosphate [cytosol] + L-Rhamnose [cytosol]

100. Salicin transport via PEP:Pyr PTS (SALCpts)
   Phosphoenolpyruvate [cytosol] + Salicin [extracellular space] → Pyruvate [cytosol] + Salicin 6-phosphate [cytosol]
   Genes: SR852_RS03935 [WP_003177744_1] and SR852_RS16890 [WP_003181247_1] and ptsP [WP_003181250_1]

101. L serine reversible transport via proton symport (SERt2r)
   H+ [extracellular space] + L-Serine [extracellular space] ⇌ H+ [cytosol] + L-Serine [cytosol]
   Genes: SR852_RS01945 [WP_003178482_1] or SR852_RS00090 [WP_011197581_1]

102. Sulfate transport in via proton symport (SO4t2)
   H+ [extracellular space] + Sulfate [extracellular space] → H+ [cytosol] + Sulfate [cytosol]
   Genes: SR852_RS03215 [WP_003178015_1] or SR852_RS06395 [WP_009329635_1] or SR852_RS16000 [WP_011197967_1]

103. Sulfur diffusion (St)
   Sulfur [extracellular space] ⇌ Sulfur [cytosol]
   Genes: none (spontaneous)

104. Sucrose transport via PEP:Pyr PTS (SUCpts)
   Phosphoenolpyruvate [cytosol] + Sucrose [extracellular space] → Pyruvate [cytosol] + Sucrose 6-phosphate [cytosol]
   Genes: (SR852_RS16890 [WP_003181247_1] and ptsP [WP_003181250_1] and SR852_RS04915 [WP_009329812_1]) or (SR852_RS16890 [WP_003181247_1] and ptsP [WP_003181250_1] and SR852_RS02095 [WP_009330334_1])

105. Sulfoacetate transport via ABC system (SULAabc)
   ATP [cytosol] + H2O [cytosol] + Sulfoacetate [extracellular space] → ADP [cytosol] + H+ [cytosol] + Phosphate [cytosol] + Sulfoacetate [cytosol]
   Genes: SR852_RS20275 [WP_009329001_1] and WP_016886186.1 and WP_085959532.1

106. Tartrate/succinate antiporter (TARTRt7)
   Succinate [cytosol] + L-tartrate [extracellular space] ⇌ L-tartrate [cytosol] + Succinate [extracellular space]

107. Taurine transport via ABC system (TAURabc), EC 3.6.3.36
   ATP [cytosol] + H2O [cytosol] + Taurine [extracellular space] → ADP [cytosol] + H+ [cytosol] + Phosphate [cytosol] + Taurine [cytosol]
   Genes: SR852_RS20275 [WP_009329001_1] and WP_016886186.1 and WP_085959532.1

108. Thymidine transport in via proton symport (THMDt2)
   H+ [extracellular space] + Thymidine [extracellular space] → H+ [cytosol] + Thymidine [cytosol]
   Genes: SR852_RS03870 [WP_003177771_1] or SR852_RS07960 [WP_003184940_1] or SR852_RS04035 [WP_003186496_1]

109. Trehalose transport via PEP:Pyr PTS (TREpts), EC 2.7.1.69
   Phosphoenolpyruvate [cytosol] + Trehalose [extracellular space] → Pyruvate [cytosol] + Alpha,alpha'-Trehalose 6-phosphate [cytosol]
   Genes: SR852_RS16890 [WP_003181247_1] and ptsP [WP_003181250_1] and treP [WP_011197645_1]

110. L tryptophan reversible transport via proton symport (TRPt2r)
   H+ [extracellular space] + L-Tryptophan [extracellular space] ⇌ H+ [cytosol] + L-Tryptophan [cytosol]
   Genes: SR852_RS01210 [WP_003178746_1] or SR852_RS19570 [WP_003180260_1]

111. L tyrosine reversible transport via proton symport (TYRt2r)
   H+ [extracellular space] + L-Tyrosine [extracellular space] ⇌ H+ [cytosol] + L-Tyrosine [cytosol]
   Genes: SR852_RS01210 [WP_003178746_1]

112. Uracil transport in via proton symport (URAt2)
   H+ [extracellular space] + Uracil [extracellular space] → H+ [cytosol] + Uracil [cytosol]
   Genes: pyrP [WP_003181617_1]

113. Urate permease (URATEt_1)
   H+ [extracellular space] + Urate [extracellular space] ⇌ H+ [cytosol] + Urate [cytosol]
   Genes: SR852_RS04955 [WP_003186140_1]

114. L valine reversible transport via proton symport (VALt2r)
   H+ [extracellular space] + L-Valine [extracellular space] ⇌ H+ [cytosol] + L-Valine [cytosol]
   Genes: brnQ [WP_009329377_1] or brnQ [WP_025804657_1]

115. Xanthine transport in via proton symport (XANt2)
   H+ [extracellular space] + Xanthine [extracellular space] → H+ [cytosol] + Xanthine [cytosol]
   Genes: pbuX [WP_009328016_1]

116. D-xylose transport via ABC system (XYLabc)
   ATP [cytosol] + H2O [cytosol] + D-Xylose [extracellular space] → ADP [cytosol] + H+ [cytosol] + Phosphate [cytosol] + D-Xylose [cytosol]
   Genes: SR852_RS01755 [WP_003178540_1] and mmsA [WP_003178898_1] and mmsB [WP_003178900_1]

117. D-xylose transport in via proton symport (XYLt2)
   H+ [extracellular space] + D-Xylose [extracellular space] → H+ [cytosol] + D-Xylose [cytosol]
   Genes: WP_003181908.1 or SR852_RS14575 [WP_003182294_1]

118. Acetoin transport via ABC system (ACTNabc)
   ATP [cytosol] + H2O [cytosol] + R Acetoin [extracellular space] → ADP [cytosol] + H+ [cytosol] + Phosphate [cytosol] + R Acetoin [cytosol]
   Genes: SR852_RS08995 [WP_003184563_1] and SR852_RS09000 [WP_009329415_1] and SR852_RS09010 [WP_011198221_1] and SR852_RS09005 [WP_011198222_1]

119. Acetoin efflux  via ABC system (ACTNabc1)
   ATP [cytosol] + H2O [cytosol] + R Acetoin [cytosol] → ADP [cytosol] + H+ [cytosol] + Phosphate [cytosol] + R Acetoin [extracellular space]
   Genes: SR852_RS08995 [WP_003184563_1] and SR852_RS09000 [WP_009329415_1] and SR852_RS09010 [WP_011198221_1] and SR852_RS09005 [WP_011198222_1]

120. Calcium efflux  via ABC system (CA2abc1), EC 3.6.3, 3.6.3.8
   ATP [cytosol] + Calcium [cytosol] + H2O [cytosol] → ADP [cytosol] + H+ [cytosol] + Phosphate [cytosol] + Calcium [extracellular space]
   Genes: SR852_RS15965 [WP_003181653_1]

121. Calcium transport inout via proton antiporter (CAt4)
   Calcium [cytosol] + H+ [extracellular space] ⇌ H+ [cytosol] + Calcium [extracellular space]
   Genes: cax [WP_003179800_1]

122. Citrate transport in via Ca complex (CITt14)
   Calcium [extracellular space] + Citrate [extracellular space] + H+ [extracellular space] → Calcium [cytosol] + Citrate [cytosol] + H+ [cytosol]
   Genes: SR852_RS01940 [WP_009330324_1]

123. Citrate transport in via Zn complex (CITt15)
   Citrate [extracellular space] + H+ [extracellular space] + Zinc [extracellular space] → Citrate [cytosol] + H+ [cytosol] + Zinc [cytosol]
   Genes: SR852_RS01940 [WP_009330324_1]

124. Zinc transport out via antiport (ZN2t4)
   Zinc [cytosol] + H+ [extracellular space] + Potassium [extracellular space] → H+ [cytosol] + Potassium [cytosol] + Zinc [extracellular space]
   Genes: SR852_RS07705 [WP_003185046_1]

125. Zinc transport via ABC system (ZNabc), EC 3.6.3.5
   ATP [cytosol] + H2O [cytosol] + Zinc [extracellular space] → ADP [cytosol] + H+ [cytosol] + Phosphate [cytosol] + Zinc [cytosol]
   Genes: SR852_RS08840 [WP_009329427_1] or (SR852_RS11455 [WP_009327880_1] and WP_011198123.1)

126. Nitrite transport in via proton symport, reversible (NO2t2r)
   H+ [extracellular space] + Nitrite [extracellular space] ⇌ H+ [cytosol] + Nitrite [cytosol]
   Genes: SR852_RS04325 [WP_003186394_1]

127. Nitrite transport out via proton antiport (NO2t3)
   Nitrite [cytosol] + H+ [extracellular space] → H+ [cytosol] + Nitrite [extracellular space]
   Genes: SR852_RS04325 [WP_003186394_1] or SR852_RS14495 [WP_009328179_1]

128. D-ribose transport via ABC system (RIBabc), EC 3.6.3.17
   ATP [cytosol] + H2O [cytosol] + D-Ribose [extracellular space] → ADP [cytosol] + H+ [cytosol] + Phosphate [cytosol] + D-Ribose [cytosol]
   Genes: rbsD [WP_003185838_1] and rbsC [WP_003185842_1] and rbsB [WP_003185844_1] and SR852_RS05765 [WP_009329702_1]

129. D ribose transport out via ABC system (RIBabc1)
   ATP [cytosol] + H2O [cytosol] + D-Ribose [cytosol] → ADP [cytosol] + H+ [cytosol] + Phosphate [cytosol] + D-Ribose [extracellular space]
   Genes: rbsD [WP_003185838_1] and rbsC [WP_003185842_1] and rbsB [WP_003185844_1] and SR852_RS05765 [WP_009329702_1]